Starch and sucrose metabolism in Shewanella baltica (strain OS155 / ATCC BAA-1091)
Subsystem of Path2Models BMID000000141634, a genome-scale metabolic model of Shewanella baltica (strain OS155 / ATCC BAA-1091). It holds 25 reactions and 33 genes.
The model assigns no subsystems; reactions are grouped by the KEGG pathway of their KEGG reaction, so a group may be only a fragment of its pathway. Arrows are two-way because the pipeline did not curate directions.

- beta-D-fructofuranose 6-phosphate(2-) <-> alpha-D-glucose 6-phosphate(2-) in the intracellular. alpha-D-Glucose 6-phosphate ketol-isomerase (EC 5.3.1.9), encoded by Sbal_1043 or MetaCyc_GCTA_1067_MONOMER.
- alpha-D-glucose 6-phosphate(2-) <-> alpha-D-glucose 1-phosphate(2-) in the intracellular. alpha-D-Glucose 1-phosphate 1,6-phosphomutase (EC 5.4.2.10, 5.4.2.2, 5.4.2.5, 5.4.2.6, 5.4.2.8), encoded by Sbal_2225 or Sbal_4511 or MetaCyc_GCTA_1586_MONOMER or MetaCyc_GCTA_2270_MONOMER or MetaCyc_GCTA_4551_MONOMER.
- H(+) + diphosphate(3-) + UDP-D-glucose(2-) <-> H(+) + UTP (3-) + alpha-D-glucose 1-phosphate(2-) in the intracellular. UTP:alpha-D-glucose-1-phosphate uridylyltransferase (EC 2.7.7.9), encoded by Sbal_1483 or MetaCyc_GCTA_1509_MONOMER.
- H2O + UDP-D-glucose(2-) <-> 2 H(+) + UMP(2-) + alpha-D-glucose 1-phosphate(2-) in the intracellular. UDP-glucose glucophosphohydrolase (EC 3.6.1.45, 3.6.1.8, 3.6.1.9), encoded by Sbal_3129.
- H(+) + ATP + alpha-D-glucose 1-phosphate(2-) <-> diphosphate(3-) + ADP-D-glucose in the intracellular. ATP:alpha-D-glucose-1-phosphate adenylyltransferase (EC 2.7.7.27), encoded by Sbal_1334 or MetaCyc_GCTA_1360_MONOMER.
- linear maltodextrin + ADP <-> ADP-D-glucose + linear maltodextrin in the intracellular. ADP-glucose:1,4-alpha-D-glucan 4-alpha-D-glucosyltransferase (EC 2.4.1.21), encoded by Sbal_1335.
- linear maltodextrin <-> starch in the intracellular. 1,4-alpha-D-Glucan:1,4-alpha-D-glucan 6-alpha-D-(1,4-alpha-D-glucano)-transferase (EC 2.4.1.18), encoded by Sbal_1331.
- starch + H2O <-> starch + alpha-D-glucose in the intracellular. 1,4-alpha-D-Glucan glucohydrolase (EC 3.2.1.10, 3.2.1.3), encoded by Sbal_2348 or Sbal_2349.
- linear maltodextrin + alpha-D-glucose 1-phosphate(2-) <-> starch + phosphate in the intracellular. 1,4-alpha-D-Glucan:orthophosphate alpha-D-glucosyltransferase (EC 2.4.1.1), encoded by Sbal_1333.
- alpha,alpha-trehalose <-> starch in the intracellular. R09995, encoded by Sbal_1332.
- H(+) + alpha-D-glucose 6-phosphate(2-) + ADP <-> ATP + alpha-D-glucose in the intracellular. ATP:alpha-D-glucose 6-phosphotransferase (EC 2.7.1.1, 2.7.1.2), encoded by Sbal_1406.
- sucrose + H2O <-> beta-D-fructofuranose + alpha-D-glucose in the intracellular. sucrose alpha-glucohydrolase (EC 3.2.1.20, 3.2.1.21, 3.2.1.22, 3.2.1.26, 3.2.1.48), encoded by Sbal_2287 or Sbal_2329 or Sbal_4573.
- H2O + D-glucoside <-> a primary alcohol + alpha-D-glucose in the intracellular. D-Glucoside glucohydrolase (EC 3.2.1.21), encoded by Sbal_1131 or Sbal_1133.
- maltose + H2O <-> 2 alpha-D-glucose in the intracellular. maltose glucohydrolase (EC 3.2.1.20), encoded by Sbal_2287 or Sbal_2329 or Sbal_4573 or Sbal_1330.
- H2O + alpha-D-glucose 6-phosphate(2-) <-> phosphate + alpha-D-glucose in the intracellular. alpha-D-Glucose 6-phosphate phosphohydrolase (EC 3.1.3.9), encoded by Sbal_1406.
- H(+) + ADP + beta-D-fructofuranose 6-phosphate(2-) <-> beta-D-fructofuranose + ATP in the intracellular. ATP:D-fructose 6-phosphotransferase (EC 2.7.1.1, 2.7.1.4), encoded by Sbal_1134 or Sbal_1475 or Sbal_4285.
- sucrose + phosphate <-> beta-D-fructofuranose + alpha-D-glucose 1-phosphate(2-) in the intracellular. sucrose:phosphate alpha-D-glucosyltransferase (EC 2.4.1.7), encoded by Sbal_4288 or MetaCyc_GCTA_4419_MONOMER.
- maltose <-> D-glucopyranose + linear maltodextrin in the intracellular. 1,4-alpha-D-Glucan:1,4-alpha-D-glucan 4-alpha-D-glycosyltransferase (EC 2.4.1.25), encoded by Sbal_1330 or Sbal_2287 or Sbal_2329 or Sbal_4573.
- H2O + UDP-D-glucose(2-) + 2 NAD(+) <-> 3 H(+) + 2 NADH(2-) + UDP-alpha-D-glucuronate(3-) in the intracellular. UDP-glucose:NAD+ 6-oxidoreductase (EC 1.1.1.22), encoded by Sbal_0071.
- UDP-alpha-D-galacturonate <-> UDP-alpha-D-glucuronate(3-) in the intracellular. UDP-glucuronate 4-epimerase (EC 5.1.3.6), encoded by Sbal_0070.
- H2O + cellobiose <-> 2 beta-D-glucose in the intracellular. cellobiose glucohydrolase (EC 3.2.1.21), encoded by Sbal_1131 or Sbal_1133.
- H2O + Cellulose <-> beta-D-glucose + Cellulose in the intracellular. 1,4-beta-D-Glucan glucohydrolase (EC 3.2.1.21), encoded by Sbal_1131 or Sbal_1133.
- 2 H(+) + alpha,alpha-trehalose 6-phosphate(2-) + Protein histidine <-> alpha,alpha-trehalose + Protein N(pi)-phospho-L-histidine in the intracellular. R02780 (EC 2.7.1.69), encoded by Sbal_2362.
- 2 H(+) + maltose 6'-phosphate(2-) + Protein histidine <-> maltose + Protein N(pi)-phospho-L-histidine in the intracellular. Protein-N(pai)-phosphohistidine:sugar N(pai)-phosphotransferase (EC 2.7.1.69), encoded by Sbal_2362.
- beta-D-glucose 1-phosphate(2-) <-> beta-D-glucose 6-phosphate(2-) in the intracellular. beta-D-Glucose 1-phosphate 1,6-phosphomutase (EC 5.4.2.6), no gene assigned.